Organism: Bos taurus
Category: Metabolic

Description:
A triglyceride (TG, triacylglycerol, TAG, or triacylglyceride) is an ester derived from glycerol and three fatty acids. Triglycerides are the main constituents of body fat in humans and other animals, as well as vegetable fat. They are also present in the blood to enable the bidirectional transference of adipose fat and blood glucose from the liver, and are a major component of human skin oils (Wikipedia). De novo biosynthesis of triglycerides is also known as the phosphatidic acid pathway, and it is mainly associated with the liver and adipose tissue. All membrane-localized enzymes are coloured dark green in the image. First, dihydroxyacetone phosphate (or glycerone phosphate) from glycolysis is used by the cytosolic enzyme glycerol-3-phosphate dehydrogenase [NAD(+)] to synthesize sn-glycerol 3-phosphate. Second, the mitochondrial outer membrane enzyme glycerol-3-phosphate acyltransferase esterifies an acyl-group to the sn-1 position of sn-glycerol 3-phosphate to form 1-acyl-sn-glycerol 3-phosphate (lysophosphatidic acid or LPA). The next three steps are localized to the endoplasmic reticulum membrane. The enzyme 1-acyl-sn-glycerol-3-phosphate acyltransferase converts LPA into phosphatidic acid (1,2-diacyl-sn-glycerol 3-phosphate) by esterifying an acyl-group to the sn-2 position of the glycerol backbone. Next, magnesium-dependent phosphatidate phosphatase catalyzes the conversion of phosphatidic acid into diacylglycerol. Last, the enzyme diacylglycerol O-acyltransferase synthesizes triacylglycerol from diacylglycerol and a fatty acyl-CoA.

Proteins:
Glycerol-3-phosphate dehydrogenase [NAD(+)], cytoplasmic (GPD1, Q5EA88); Dihydroxyacetone phosphate acyltransferase (GNPAT, A4IF87); Lipin 1 (LPIN1, E1BPE8); Diacylglycerol O-acyltransferase 1 (DGAT1, Q8MK44); 1-acyl-sn-glycerol-3-phosphate acyltransferase alpha (AGPAT1, Q95JH2)

Metabolites:
Coenzyme A; DG(20:0/20:4(8Z,11Z,14Z,17Z)/0:0); Dihydroxyacetone phosphate; Docosanoyl-CoA; Eicosanoyl-CoA; Eicosatetraenoyl-CoA; Glycerol 3-phosphate; Hydrogen Ion; LPA(20:0/0:0); NAD; NADH; PA(20:0/20:4(8Z,11Z,14Z,17Z)); Phosphate; TG(20:0/20:4(8Z,11Z,14Z,17Z)/22:0); Water

Reactions and transport:
1. NADH + Dihydroxyacetone phosphate + Hydrogen Ion => NAD + Glycerol 3-phosphate; catalyst: Glycerol-3-phosphate dehydrogenase [NAD(+)], cytoplasmic (GPD1)
2. Eicosanoyl-CoA + Glycerol 3-phosphate => Coenzyme A + LPA(20:0/0:0); catalyst: Dihydroxyacetone phosphate acyltransferase (GNPAT)
3. Transport: LPA(20:0/0:0) [Mitochondrial Outer Membrane] => LPA(20:0/0:0) [Endoplasmic Reticulum Membrane]
4. LPA(20:0/0:0) + Eicosatetraenoyl-CoA => Coenzyme A + PA(20:0/20:4(8Z,11Z,14Z,17Z)); catalyst: 1-acyl-sn-glycerol-3-phosphate acyltransferase alpha (AGPAT1)
5. PA(20:0/20:4(8Z,11Z,14Z,17Z)) + Water => DG(20:0/20:4(8Z,11Z,14Z,17Z)/0:0) + Phosphate; catalyst: Lipin 1 (LPIN1)
6. Docosanoyl-CoA + DG(20:0/20:4(8Z,11Z,14Z,17Z)/0:0) => Coenzyme A + TG(20:0/20:4(8Z,11Z,14Z,17Z)/22:0); catalyst: Diacylglycerol O-acyltransferase 1 (DGAT1)

Linked pathways:
Glycolysis via Dihydroxyacetone phosphate

Pathway: De Novo Triacylglycerol Biosynthesis TG(20:0/20:4(8Z,11Z,14Z,17Z)/22:0) (SMP0076271, PW077287)